Path2Models BMID000000141878: Glycine, serine and threonine metabolism
Organism: Vibrio cholerae serotype O1 (strain ATCC 39541 / Ogawa 395 / O395)
37 reactions and 69 genes.
The model assigns no subsystems; reactions are grouped by the KEGG pathway of their KEGG reaction, so a group may be only a fragment of its pathway. Arrows are two-way because the pipeline did not curate directions.

1. Ectoine hydro-lyase (MNXR11716_i), EC 4.2.1.108
   H2O + ectoine zwitterion ⇌ N(4)-acetyl-L-2,4-diaminobutyric acid zwitterion  (intracellular)
   Genes: VC0395_0411 or MetaCyc_GI4W_3276_MONOMER

2. L-2,4-diaminobutyrate acetyltransferase (MNXR17043_i), EC 2.3.1.178
   H(+) + CoA + N(4)-acetyl-L-2,4-diaminobutyric acid zwitterion ⇌ acetyl-CoA(4-) + L-2,4-diazaniumylbutyrate  (intracellular)
   Genes: VC0395_0409 or MetaCyc_GI4W_3274_MONOMER

3. L-2,4-diaminobutyrate:2-oxoglutarate 4-aminotransferase (MNXR30981_i), EC 2.6.1.-, 2.6.1.76
   2-oxoglutarate + L-2,4-diazaniumylbutyrate ⇌ L-aspartate 4-semialdehyde + L-glutamate  (intracellular)
   Genes: VC0395_0410 or VC0395_A1232 or MetaCyc_GI4W_3275_MONOMER

4. L-Aspartate-4-semialdehyde:NADP+ oxidoreductase (phosphorylating) (MNXR832_i), EC 1.2.1.11
   H(+) + 4-phosphonato-L-aspartic acid(2-) + NADPH ⇌ L-aspartate 4-semialdehyde + NADP(+) + phosphate  (intracellular)
   Genes: VC0395_A1621 or VC0395_A1691 or MetaCyc_GI4W_1706_MONOMER or MetaCyc_GI4W_1774_MONOMER

5. L-Homoserine:NAD+ oxidoreductase (MNXR3044_i), EC 1.1.1.3
   H(+) + NADH(2-) + L-aspartate 4-semialdehyde ⇌ L-homoserine zwitterion + NAD(+)  (intracellular)
   Genes: VC0395_A1943 or VC0395_A2257

6. ATP:L-homoserine O-phosphotransferase (MNXR3047_i), EC 2.7.1.39
   H(+) + O-phosphonato-L-homoserine(2-) + ADP ⇌ ATP + L-homoserine zwitterion  (intracellular)
   Genes: VC0395_A1942 or MetaCyc_GI4W_2010_MONOMER

7. L-homoserine:NADP+ oxidoreductase (MNXR3045_i), EC 1.1.1.3
   H(+) + L-aspartate 4-semialdehyde + NADPH ⇌ L-homoserine zwitterion + NADP(+)  (intracellular)
   Genes: VC0395_A1943 or VC0395_A2257 or MetaCyc_GI4W_2011_MONOMER

8. D-Glycerate:NADP+ 2-oxidoreductase (MNXR3016_i), EC 1.1.1.79, 1.1.1.81, 1.1.1.92
   H(+) + 3-hydroxypyruvate + NADPH ⇌ D-glycerate + NADP(+)  (intracellular)
   Genes: VC0395_A2086

9. ATP:(R)-glycerate 3-phosphotransferase (MNXR2756_i), EC 2.7.1.31
   H(+) + 3-phospho-D-glycerate + ADP ⇌ D-glycerate + ATP  (intracellular)
   Genes: VC0395_0334

10. D-Glycerate:NAD+ 2-oxidoreductase (MNXR2769_i), EC 1.1.1.26, 1.1.1.29, 1.1.1.79, 1.1.1.81
   H(+) + NADH(2-) + 3-hydroxypyruvate ⇌ D-glycerate + NAD(+)  (intracellular)
   Genes: VC0395_A2086

11. 3-Phospho-D-glycerate:NAD+ 2-oxidoreductase (MNXR4184_i), EC 1.1.1.95
   H(+) + NADH(2-) + 3-phospho-hydroxypyruvate ⇌ 3-phospho-D-glycerate + NAD(+)  (intracellular)
   Genes: VC0395_0573 or VC0395_A2057 or MetaCyc_GI4W_2125_MONOMER

12. 2-Phospho-D-glycerate 2,3-phosphomutase (MNXR4195_i), EC 5.4.2.1, 5.4.2.4
   3-phospho-D-glycerate ⇌ 2-phospho-D-glycerate  (intracellular)
   Genes: VC0395_A0862 or VC0395_A2738 or MetaCyc_GI4W_2749_MONOMER

13. L-threonine:NAD+ oxidoreductase (MNXR5057_i), EC 1.1.1.103
   2 H(+) + NADH(2-) + L-2-amino-3-oxobutanoate ⇌ L-threonine zwitterion + NAD(+)  (intracellular)
   Genes: VC0395_0353 or MetaCyc_GI4W_3218_MONOMER

14. dihydrolipoylprotein:NAD+ oxidoreductase (MNXR2572_i), EC 1.8.1.4
   H(+) + NADH(2-) + lipoylprotein ⇌ dihydrolipoylprotein + NAD(+)  (intracellular)
   Genes: VC0395_A1988 or VC0395_A2215

15. S-aminomethyldihydrolipoylprotein:(6S)-tetrahydrofolate aminomethyltransferase (ammonia-forming) (MNXR55550_i), EC 2.1.2.10
   NH4(+) + dihydrolipoylprotein + (6R)-5,10-methylenetetrahydrofolate ⇌ (6S)-5,6,7,8-tetrahydrofolate + S(8)-aminomethyldihydrolipoylprotein  (intracellular)
   Genes: VC0395_0949 or VC0395_0952 or VC0395_A0465

16. glycine:lipoylprotein oxidoreductase (decarboxylating and acceptor-aminomethylating) (MNXR55549_i), EC 1.4.4.2
   CO(2) + S(8)-aminomethyldihydrolipoylprotein ⇌ glycine + lipoylprotein  (intracellular)
   Genes: VC0395_0955

17. L-Serine:glyoxylate aminotransferase (MNXR5465_i), EC 2.6.1.45
   L-serine + glyoxylate ⇌ glycine + 3-hydroxypyruvate  (intracellular)
   Genes: VC0395_A2810 or VC0395_0952 or VC0395_A0465

18. L-Allothreonine acetaldehyde-lyase (MNXR5056_i), EC 4.1.2.48, 4.1.2.49, 4.1.2.5
   glycine + acetaldehyde ⇌ L-allothreonine zwitterion  (intracellular)
   Genes: VC0395_0706

19. 5,10-Methylenetetrahydrofolate:glycine hydroxymethyltransferase (MNXR2619_i), EC 2.1.2.1
   (6R)-5,10-methylenetetrahydrofolate + H2O + glycine ⇌ L-serine + (6S)-5,6,7,8-tetrahydrofolate  (intracellular)
   Genes: VC0395_0952 or VC0395_A0465 or VC0395_0949 or MetaCyc_GI4W_560_MONOMER or MetaCyc_GI4W_3812_MONOMER

20. L-Serine:pyruvate aminotransferase (MNXR4896_i), EC 2.6.1.51
   pyruvate + L-serine ⇌ L-alanine zwitterion + 3-hydroxypyruvate  (intracellular)
   Genes: VC0395_A2810

21. O-phospho-L-serine phosphohydrolase (MNXR4486_i), EC 3.1.3.2, 3.1.3.26, 3.1.3.3, 3.1.3.8
   H2O + O-phospho-L-serine ⇌ L-serine + phosphate  (intracellular)
   Genes: VC0395_A1924 or MetaCyc_GI4W_1992_MONOMER

22. L-serine ammonia-lyase (MNXR4812_i), EC 4.2.1.13, 4.3.1.15, 4.3.1.17, 4.3.1.19
   NH4(+) + pyruvate ⇌ L-serine  (intracellular)
   Genes: VC0395_0608 or VC0395_A0918 or VC0395_A2492 or MetaCyc_GI4W_1008_MONOMER or MetaCyc_GI4W_3471_MONOMER

23. CDP-diacylglycerol:L-serine 3-phosphatidyltransferase (MNXR58187_i), EC 2.7.8.8
   H(+) + CMP + 3-sn-phosphatidyl-L-serine ⇌ a CDP-diacylglycerol + L-serine  (intracellular)
   Genes: VC0395_A2714 or MetaCyc_GI4W_2729_MONOMER

24. L-serine hydro-lyase [adding 1-C-(indol-3-yl)glycerol 3-phosphate; L-tryptophan and glyceraldehyde-3-phosphate-forming] (MNXR5139_i), EC 4.2.1.20
   H2O + D-glyceraldehyde 3-phosphate + L-tryptophan zwitterion ⇌ L-serine + (1S,2R)-1-C-(indol-3-yl)glycerol 3-phosphate(2-)  (intracellular)
   Genes: VC0395_A0791 or VC0395_A0792 or MetaCyc_GI4W_885_MONOMER or MetaCyc_GI4W_886_MONOMER

25. L-threonine acetaldehyde-lyase (glycine-forming) (MNXR5055_i), EC 4.1.2.48, 4.1.2.5
   glycine + acetaldehyde ⇌ L-threonine zwitterion  (intracellular)
   Genes: VC0395_0706 or MetaCyc_GI4W_3566_MONOMER

26. L-threonine ammonia-lyase (2-oxobutanoate-forming) (MNXR5058_i), EC 4.3.1.19
   NH4(+) + 2-oxobutanoate ⇌ L-threonine zwitterion  (intracellular)
   Genes: VC0395_A2492 or MetaCyc_GI4W_2529_MONOMER

27. O-phospho-L-homoserine phosphate-lyase (adding water;L-threonine-forming) (MNXR5064_i), EC 4.2.3.1, 4.2.99.2
   O-phosphonato-L-homoserine(2-) + H2O ⇌ L-threonine zwitterion + phosphate  (intracellular)
   Genes: VC0395_A1941 or MetaCyc_GI4W_2009_MONOMER

28. Acetyl-CoA:glycine C-acetyltransferase (MNXR2743_i), EC 2.3.1.29, 2.3.1.37
   H(+) + CoA + L-2-amino-3-oxobutanoate ⇌ acetyl-CoA(4-) + glycine  (intracellular)
   Genes: VC0395_0352 or MetaCyc_GI4W_3217_MONOMER

29. Glycine:2-oxoglutarate aminotransferase (MNXR33777_i), EC 2.6.1.4, 2.6.1.44
   2-oxoglutarate + glycine ⇌ glyoxylate + L-glutamate  (intracellular)
   Genes: VC0395_A2810

30. 3-Phosphoserine:2-oxoglutarate aminotransferase (MNXR32268_i), EC 2.6.1.52
   2-oxoglutarate + O-phospho-L-serine ⇌ 3-phospho-hydroxypyruvate + L-glutamate  (intracellular)
   Genes: VC0395_A0728 or MetaCyc_GI4W_822_MONOMER

31. Glycine:ferricytochrome-c oxidoreductase (deaminating) (MNXR14580_i), EC 1.4.2.1
   H2O + 2 ferricytochrome c + glycine ⇌ 2 H(+) + NH4(+) + 2 ferrocytochrome c + glyoxylate  (intracellular)
   Genes: VC0395_A2810

32. glycine:oxygen oxidoreductase (deaminating) (MNXR2774_i), EC 1.4.3.19, 1.4.3.3
   H2O + glycine + dioxygen ⇌ NH4(+) + hydrogen peroxide + glyoxylate  (intracellular)
   Genes: VC0395_A2810

33. D-serine ammonia-lyase (MNXR4811_i), EC 4.3.1.18
   NH4(+) + pyruvate ⇌ D-serine zwitterion  (intracellular)
   Genes: VC0395_0362 or MetaCyc_GI4W_3227_MONOMER

34. aminoacetone:oxygen oxidoreductase(deaminating) (MNXR314_i), EC 1.4.3.21, 1.4.3.4
   NH4(+) + hydrogen peroxide + methylglyoxal ⇌ ammonioacetone + H2O + dioxygen  (intracellular)

35. L-2,4-diaminobutanoate carboxy-lyase (MNXR8729_i), EC 4.1.1.86
   H(+) + L-2,4-diazaniumylbutyrate ⇌ CO(2) + propane-1,3-diamine  (intracellular)
   Genes: MetaCyc_GI4W_1320_MONOMER

36. ATP:L-aspartate 4-phosphotransferase (MNXR861_i), EC 2.7.2.4
   ATP + L-aspartate(1-) ⇌ 4-phosphonato-L-aspartic acid(2-) + ADP  (intracellular)
   Genes: VC0395_0412 or VC0395_A0074 or VC0395_A1943 or VC0395_A2257 or VC0395_A2809 or MetaCyc_GI4W_191_MONOMER or MetaCyc_GI4W_2011_MONOMER or MetaCyc_GI4W_2317_MONOMER or MetaCyc_GI4W_2804_MONOMER or MetaCyc_GI4W_3277_MONOMER

37. Trimethylaminoacetate:L-homosysteine S-methyltransferase (MNXR949_i), EC 2.1.1.5
   homocysteine zwitterion + betaine ⇌ N,N-dimethylglycine zwitterion + L-methionine zwitterion  (intracellular)
   Genes: VC0395_A1308 or VC0395_A2808